Organism: Homo sapiens
Category: Metabolite Pathway / Metabolic

Description
A triglyceride (TG, triacylglycerol, TAG, or triacylglyceride) is an ester derived from glycerol and three fatty acids. Triglycerides are the main constituents of body fat in humans and other animals, as well as vegetable fat. They are also present in the blood to enable the bidirectional transference of adipose fat and blood glucose from the liver, and are a major component of human skin oils. (Wikipedia) De novo biosynthesis of triglycerides is also known as the phosphatidic acid pathway, and it is mainly associated with the liver and adipose tissue. All membrane-localized enzymes are coloured dark green in the image. First, dihydroxyacetone phosphate (or glycerone phosphate) from glycolysis is used by the cytosolic enzyme glycerol-3-phosphate dehydrogenase [NAD(+)] to synthesize sn-glycerol 3-phosphate. Second, the mitochondrial outer membrane enzyme glycerol-3-phosphate acyltransferase esterifies an acyl-group to the sn-1 position of sn-glycerol 3-phosphate to form 1-acyl-sn-glycerol 3-phosphate (lysophosphatidic acid or LPA). The next three steps are localized to the endoplasmic reticulum membrane. The enzyme 1-acyl-sn-glycerol-3-phosphate acyltransferase converts LPA into phosphatidic acid (1,2-diacyl-sn-glycerol 3-phosphate) by esterifying an acyl-group to the sn-2 position of the glycerol backbone. Next, magnesium-dependent phosphatidate phosphatase catalyzes the conversion of phosphatidic acid into diacylglycerol. Last, the enzyme diacylglycerol O-acyltransferase synthesizes triacylglycerol from diacylglycerol and a fatty acyl-CoA.

Reactions and transport
1. NADH + Dihydroxyacetone phosphate + Hydrogen Ion => NAD + Glycerol 3-phosphate; catalyst: Glycerol-3-phosphate dehydrogenase [NAD(+)], cytoplasmic (GPD1)
2. Dihomo-gamma-Linolenoyl-CoA + Glycerol 3-phosphate => Coenzyme A + LPA(20:3(8Z,11Z,14Z)/0:0); catalyst: Glycerol-3-phosphate acyltransferase 1, mitochondrial (GPAM)
3. Eicosatetraenoyl-CoA + LPA(20:3(8Z,11Z,14Z)/0:0) => Coenzyme A + PA(20:3(8Z,11Z,14Z)/20:4(8Z,11Z,14Z,17Z)); catalyst: 1-acyl-sn-glycerol-3-phosphate acyltransferase alpha (AGPAT1)
4. Water + PA(20:3(8Z,11Z,14Z)/20:4(8Z,11Z,14Z,17Z)) => DG(20:3(8Z,11Z,14Z)/20:4(8Z,11Z,14Z,17Z)/0:0) + Phosphate; catalyst: Phosphatidate phosphatase LPIN1 (LPIN1)
5. DG(20:3(8Z,11Z,14Z)/20:4(8Z,11Z,14Z,17Z)/0:0) + Eicosapentaenoyl-CoA => Coenzyme A + TG(20:3(8Z,11Z,14Z)/20:4(8Z,11Z,14Z,17Z)/20:5(5Z,8Z,11Z,14Z,17Z)); catalyst: Diacylglycerol O-acyltransferase 1 (DGAT1)

Linked pathways
Glycolysis via Dihydroxyacetone phosphate

Proteins
Glycerol-3-phosphate acyltransferase 1, mitochondrial (GPAM, Q9HCL2); Glycerol-3-phosphate dehydrogenase [NAD(+)], cytoplasmic (GPD1, P21695); 1-acyl-sn-glycerol-3-phosphate acyltransferase alpha (AGPAT1, Q99943); Diacylglycerol O-acyltransferase 1 (DGAT1, O75907); Phosphatidate phosphatase LPIN1 (LPIN1, Q14693)

Metabolites
Coenzyme A; DG(20:3(8Z,11Z,14Z)/20:4(8Z,11Z,14Z,17Z)/0:0); Dihomo-gamma-Linolenoyl-CoA; Dihydroxyacetone phosphate; Eicosapentaenoyl-CoA; Eicosatetraenoyl-CoA; Glycerol 3-phosphate; Hydrogen Ion; LPA(20:3(8Z,11Z,14Z)/0:0); NAD; NADH; PA(20:3(8Z,11Z,14Z)/20:4(8Z,11Z,14Z,17Z)); Phosphate; TG(20:3(8Z,11Z,14Z)/20:4(8Z,11Z,14Z,17Z)/20:5(5Z,8Z,11Z,14Z,17Z)); Water

References
PMID 18238778, PMID 21873652, PMID 16214399, PMID 8944226, PMID 24549054, PMID 7772607, PMID 14702039, PMID 17974005

Pathway: De Novo Triacylglycerol Biosynthesis TG(20:3(8Z,11Z,14Z)/20:4(8Z,11Z,14Z,17Z)/20:5(5Z,8Z,11Z,14Z,17Z)) (SMP0035147, PW036049)